Path2Models BMID000000141032: Tryptophan metabolism
Organism: Ralstonia solanacearum (strain GMI1000)
22 reactions and 33 genes.
The model assigns no subsystems; reactions are grouped by the KEGG pathway of their KEGG reaction, so a group may be only a fragment of its pathway. Arrows are two-way because the pipeline did not curate directions.

1. (S)-3-Hydroxybutanoyl-CoA hydro-lyase, EC 4.2.1.-, 4.2.1.116, 4.2.1.17, 4.2.1.55
   H2O + crotonoyl-CoA(4-) ⇌ (S)-3-hydroxybutanoyl-CoA(4-)  (intracellular)
   Genes: RS01778 or RSc0304 or RSc2872
   KEGG R03026

2. (S)-3-Hydroxybutanoyl-CoA:NAD+ oxidoreductase, EC 1.1.1.157, 1.1.1.211, 1.1.1.35
   H(+) + NADH(2-) + acetoacetyl-CoA(4-) ⇌ (S)-3-hydroxybutanoyl-CoA(4-) + NAD(+)  (intracellular)
   Genes: RSc0474 or RSc1759 or RSc0244 or RSc2013
   KEGG R01975

3. 2-oxoadipate dehydrogenase complex, EC 1.2.1.52, 1.2.4.2, 1.8.1.4, 2.3.1.61
   CoA + 2-oxoadipate(2-) + NAD(+) ⇌ NADH(2-) + CO(2) + glutaryl-CoA(5-)  (intracellular)
   Genes: RSc1269 or RSp1364
   KEGG R01933

4. Glutaryl-CoA:(acceptor) 2,3-oxidoreductase (decarboxylating), EC 1.3.8.6, 1.3.99.7
   CO(2) + crotonoyl-CoA(4-) + a reduced electron-transfer flavoprotein ⇌ Electron-transferring flavoprotein + glutaryl-CoA(5-)  (intracellular)
   Genes: RSc0756
   KEGG R02488

5. L-tryptophan:oxygen 2-oxidoreductase (decarboxylating), EC 1.13.12.3
   dioxygen + L-tryptophan zwitterion ⇌ CO(2) + H2O + indole-3-acetamide  (intracellular)
   Genes: RSc3151 or MetaCyc_GCVU_3211_MONOMER
   KEGG R00679

6. Indole-3-acetamide amidohydrolase, EC 3.5.1.4
   H2O + indole-3-acetamide ⇌ NH4(+) + indole-3-acetate  (intracellular)
   Genes: MetaCyc_GCVU_592_MONOMER
   KEGG R03096

7. Indole-3-acetaldehyde:NAD+ oxidoreductase, EC 1.2.1.3
   H2O + indole-3-acetaldehyde + NAD(+) ⇌ 2 H(+) + NADH(2-) + indole-3-acetate  (intracellular)
   Genes: RS02148 or RSc0161 or RSc2350 or RSc3128 or MetaCyc_GCVU_2147_MONOMER or MetaCyc_GCVU_2391_MONOMER
   KEGG R02678

8. 3-Indoleacetonitrile aminohydrolase, EC 3.5.5.1
   H(+) + indole-3-acetonitrile + 2 H2O ⇌ H(+) + NH4(+) + indole-3-acetate  (intracellular)
   Genes: RSc2658 or MetaCyc_GCVU_1857_MONOMER or MetaCyc_GCVU_2700_MONOMER
   KEGG R03093

9. 2-Aminomuconate semialdehyde:NAD+ 6-oxidoreductase, EC 1.2.1.32
   H2O + 2-aminomuconic 6-semialdehyde + NAD(+) ⇌ 2 H(+) + NADH(2-) + 2-Aminomuconate  (intracellular)
   Genes: RSp0890
   KEGG R03889

10. 5-Hydroxyindoleacetaldehyde:NAD+ oxidoreductase, EC 1.2.1.3
   2 H(+) + NADH(2-) + (5-hydroxyindol-3-yl)acetate ⇌ (5-hydroxyindol-3-yl)acetaldehyde + H2O + NAD(+)  (intracellular)
   Genes: RS02148 or RSc0161 or RSc2350 or RSc3128 or MetaCyc_GCVU_2147_MONOMER or MetaCyc_GCVU_2391_MONOMER
   KEGG R04903

11. 5-hydroxyindoleacetaldehyde:oxygen oxidoreductase, EC 1.2.3.1
   H(+) + (5-hydroxyindol-3-yl)acetate + hydrogen peroxide ⇌ (5-hydroxyindol-3-yl)acetaldehyde + H2O + dioxygen  (intracellular)
   Genes: RS02148 or RSc0161 or RSc2350 or RSc3128
   KEGG R04904

12. R02670, EC 1.11.1.21, 1.11.1.6
   2 H(+) + 2 hydrogen peroxide + 2 superoxide + Cinnavalininate ⇌ 2 3-hydroxyanthranilate + 4 dioxygen  (intracellular)
   Genes: RSp1581 or RSc0775
   KEGG R02670

13. 3-Hydroxy-L-kynurenine hydrolase, EC 3.7.1.3
   H2O + 3-hydroxy-L-kynurenine zwitterion ⇌ H(+) + L-alanine zwitterion + 3-hydroxyanthranilate  (intracellular)
   Genes: RSc0759
   KEGG R02668

14. Formylkynurenine hydrolase, EC 3.7.1.3
   H(+) + N-formylanthranilate + L-alanine zwitterion ⇌ N-formyl-L-kynurenine zwitterion + H2O  (intracellular)
   Genes: RSc0759
   KEGG R03936

15. N-Formyl-L-kynurenine amidohydrolase, EC 3.5.1.9
   H(+) + L-kynurenine zwitterion + formate ⇌ N-formyl-L-kynurenine zwitterion + H2O  (intracellular)
   Genes: RSc0760
   KEGG R01959

16. L-tryptophan:oxygen 2,3-oxidoreductase (decyclizing), EC 1.13.11.11, 1.13.11.52
   dioxygen + L-tryptophan zwitterion ⇌ N-formyl-L-kynurenine zwitterion  (intracellular)
   Genes: RS01755 or RSc0758
   KEGG R00678

17. L-Kynurenine hydrolase, EC 3.7.1.3
   H2O + L-kynurenine zwitterion ⇌ H(+) + anthranilate + L-alanine zwitterion  (intracellular)
   Genes: RSc0759
   KEGG R00987

18. N-Formylanthranilate amidohydrolase, EC 3.5.1.9
   H2O + N-formylanthranilate ⇌ H(+) + anthranilate + formate  (intracellular)
   Genes: RSc0760
   KEGG R00988

19. Aryl-formylamine amidohydrolase, EC 3.5.1.9
   H2O + 5-hydroxy-N-formylkynurenine ⇌ H(+) + 5-hydroxy-L-kynurenine + formate  (intracellular)
   Genes: RSc0760
   KEGG R04911

20. Indole-3-acetamide hydro-lyase, EC 4.2.1.84
   indole-3-acetamide ⇌ indole-3-acetonitrile + H2O  (intracellular)
   KEGG R04020

21. Acetyl-CoA:acetyl-CoA C-acetyltransferase, EC 2.3.1.16, 2.3.1.9
   CoA + acetoacetyl-CoA(4-) ⇌ 2 acetyl-CoA(4-)  (intracellular)
   Genes: RSc0276 or RSc1632 or RSc1637 or RSc1761
   KEGG R00238

22. R04293
   H2O + quinolinate(2-) ⇌ cis,cis-2-amino-3-(3-oxoprop-1-enyl)but-2-enedioate  (intracellular)
   KEGG R04293

Genes: RSc0474, RSc1759, RSc0244, RSc2013, RS01778, RSc0304, RSc2872, RSc0276, RSc1632, RSc1637, RSc1761, RSc0756, RSp1581, RSc0775, RSc0760, RSc1269, RSp1364, RSp0890, RSc0759, RS01755, RSc0758, RSc3151, MetaCyc_GCVU_3211_MONOMER, RS02148, RSc0161, RSc2350, RSc3128, MetaCyc_GCVU_2147_MONOMER, MetaCyc_GCVU_2391_MONOMER, RSc2658, MetaCyc_GCVU_1857_MONOMER, MetaCyc_GCVU_2700_MONOMER, MetaCyc_GCVU_592_MONOMER